I2R16 (sirno/misosoup): Reactions with no subsystem
Organism: an organism or community that the file does not name
16 reactions and 16 genes.

reaction | equation | compartment | EC | gene rule | PMID
Arsenate reductase (thioredoxin) | Arsenate + Reduced thioredoxin -> Arsenite + H2O + Oxidized thioredoxin | cytosol | 1.20.4.4 | SEED_fig_6666666_304747_peg_878 | -
3 hydroxyacyl CoA dehydratase  3 hydroxydodecanoyl CoA | (S)-3-Hydroxydodecanoyl-CoA <-> H2O + Trans Dodec 2 enoyl CoA | cytosol | - | SEED_fig_6666666_304747_peg_3132 | -
Flavodoxin reductase (NADPH) | H+ + Nicotinamide adenine dinucleotide phosphate - reduced + Flavodoxin (oxidized) - obsolete -> Nicotinamide adenine dinucleotide phosphate + Flavodoxin (reduced) - obsolete | cytosol | 1.19.1.1, 1.19.1. | SEED_fig_6666666_304747_peg_1572 or SEED_fig_6666666_304747_peg_2074 or SEED_fig_6666666_304747_peg_3799 or SEED_fig_6666666_304747_peg_808 | -
Glutaredoxin reductase | Glutaredoxin (oxidized) + 2 Reduced glutathione -> Glutaredoxin (reduced) + Oxidized glutathione | cytosol | 1.8.4.2 | SEED_fig_6666666_304747_peg_186 or SEED_fig_6666666_304747_peg_2149 or SEED_fig_6666666_304747_peg_2439 | -
Glutathione peroxidase | Oxidized glutathione + 2 H2O <-> 2 Reduced glutathione + Hydrogen peroxide | extracellular space | - | SEED_fig_6666666_304747_peg_2601 | -
Acetohydroxy acid isomeroreductase | (S)-2-Acetolactate + H+ + Nicotinamide adenine dinucleotide phosphate - reduced -> (R)-2,3-Dihydroxy-3-methylbutanoate + Nicotinamide adenine dinucleotide phosphate | cytosol | 1.1.1.86 | SEED_fig_6666666_304747_peg_1809 | -
3-ketoacyl-CoA thiolase | 3-Oxohexanoyl-CoA + Coenzyme A -> Acetyl-CoA + Butanoyl-CoA | cytosol | 2.3.1.9 | SEED_fig_6666666_304747_peg_1833 or SEED_fig_6666666_304747_peg_3821 or SEED_fig_6666666_304747_peg_589 | -
Hydroxymethylglutaryl CoA synthase (ir) | Acetoacetyl-CoA + Acetyl-CoA + H2O -> Coenzyme A + H+ + Hydroxymethylglutaryl CoA C27H39N7O20P3S | cytosol | 2.3.3.10 | - | -
3-ketoacyl-CoA thiolase | 3-Oxooctanoyl-CoA + Coenzyme A -> Acetyl-CoA + Hexanoyl-CoA (n-C6:0CoA) | cytosol | 2.3.1.9 | SEED_fig_6666666_304747_peg_1833 or SEED_fig_6666666_304747_peg_3821 | -
3-ketoacyl-CoA thiolase | 3-Oxodecanoyl-CoA + Coenzyme A -> Acetyl-CoA + Octanoyl-CoA (n-C8:0CoA) | cytosol | 2.3.1.9 | SEED_fig_6666666_304747_peg_1833 or SEED_fig_6666666_304747_peg_3821 | -
3-ketoacyl-CoA thiolase | 3-Oxododecanoyl-CoA + Coenzyme A -> Acetyl-CoA + Decanoyl-CoA (n-C10:0CoA) | cytosol | 2.3.1.9 | SEED_fig_6666666_304747_peg_1833 or SEED_fig_6666666_304747_peg_3821 | -
3-ketoacyl-CoA thiolase | 3-Oxotetradecanoyl-CoA + Coenzyme A -> Acetyl-CoA + Dodecanoyl-CoA (n-C12:0CoA) | cytosol | 2.3.1.9 | SEED_fig_6666666_304747_peg_1833 or SEED_fig_6666666_304747_peg_3821 | -
3-ketoacyl-CoA thiolase | 3-Oxohexadecanoyl-CoA + Coenzyme A -> Acetyl-CoA + Tetradecanoyl-CoA (n-C14:0CoA) | cytosol | 2.3.1.9 | SEED_fig_6666666_304747_peg_1833 or SEED_fig_6666666_304747_peg_3821 | -
Succinyldiaminopimelate transaminase | L-Glutamate + N-Succinyl-2-L-amino-6-oxoheptanedioate -> 2-Oxoglutarate + N-Succinyl-LL-2,6-diaminoheptanedioate | cytosol | 2.6.1.17 | SEED_fig_6666666_304747_peg_2020 | -
Xylose isomerase | D-Fructose -> D-Glucose | cytosol | 5.3.1.5 | SEED_fig_6666666_304747_peg_3118 | -
Biomass reaction | 0.000215957 10-Formyltetrahydrofolate + 0.497466 L-Alanine + 0.000215957 S-Adenosyl-L-methionine + 0.286451 L-Arginine + 0.233442 L-Asparagine + 0.233442 L-Aspartate + 52.4155 ATP + 0.00504062 Calcium + 0.00504062 Chloride + 0.000557809 Coenzyme A + 9.68419e-05 Co2+ + 0.129292 CTP + 0.000686609 Cu2+ + 0.0886878 L-Cysteine + 0.0253397 DATP + 0.0261638 DCTP + 0.0261638 DGTP + 0.0253397 DTTP + 0.000215957 Flavin adenine dinucleotide oxidized + 0.00650293 Fe2+ + 0.00756142 Fe3+ + 0.254849 L-Glutamine + 0.254849 L-Glutamate + 0.59329 Glycine + 0.208303 GTP + 47.0666 H2O + 0.0917461 L-Histidine + 0.281354 L-Isoleucine + 0.189029 Potassium + 0.436303 L-Leucine + 0.332324 L-Lysine + 0.148832 L-Methionine + 0.00840103 Magnesium + 0.000215957 5,10-Methylenetetrahydrofolate + 0.000669178 Mn2+ + 9.68419e-05 Menaquinol 8 + 0.00177318 Nicotinamide adenine dinucleotide + 0.000432883 Nicotinamide adenine dinucleotide phosphate + 0.179414 L-Phenylalanine + 0.214074 L-Proline + 0.000215957 Pyridoxal 5'-phosphate + 0.000215957 Riboflavin + 0.208977 L-Serine + 0.004201 Sulfate + 0.000215957 5,6,7,8-Tetrahydrofolate + 0.000215957 Thiamine diphosphate + 0.245675 L-Threonine + 0.0550478 L-Tryptophan + 0.133541 L-Tyrosine + 0.0968419 Undecaprenyl-diphospho-N-acetylmuramoyl-(N-acetylglucosamine)-L-ala-D-glu-meso-2,6-diaminopimeloyl-D-ala-D-ala + 0.139553 UTP + 0.409798 L-Valine + 0.000330231 Zinc -> 52.2462 ADP + 52.2462 H+ + 52.242 Phosphate + 0.749462 Diphosphate | cytosol | - | - | -